229919.9 (emmamglass/ProbioticsAndWomensHealth): Cysteine and methionine metabolism
Organism: Anaerolinea thermolimosa
28 reactions and 43 genes.
The model file names no subsystems; reactions are grouped by the subsystem or pathway that their identifiers have in BiGG, VMH, KEGG or MetaCyc, so a group may be only a fragment of its pathway.
Gene identifiers with a prefix, such as atm:ANT_16190, appear to be sequence matches in KEGG and can belong to other species.

- methylthioribose-1-phosphate <-> methylthioribulose-1-phosphate in the cytosol. 5-Methylthio-5-deoxy-D-ribose-1-phosphate ketol-isomerase (EC 5.3.1.23), encoded by atm:ANT_16190.
- L-Serine + Acetyl-CoA <-> O-Acetyl-L-serine + CoA in the cytosol. Serine Acetyltransferase (EC 2.3.1.30), encoded by atm:ANT_03930 or mpl:Mpal_1220 or vei:Veis_4712 or god:GKZ92_05395 or mhz:Metho_0595.
- H2S + O-Acetyl-L-serine -> Acetate + L-Cysteine in the cytosol. Cysteine Synthase (EC 2.5.1.47, 2.5.1.65), encoded by atm:ANT_04650 or atm:ANT_03920.
- L-Cysteine + H2O -> H2S + NH3 + Pyruvate + H+ in the cytosol. L-Cysteine Hydrogen-Sulfide-Lyase (Deaminating; Pyruvate-Forming) (EC 4.1.99.1, 4.4.1.1, 4.4.1.28), encoded by atm:ANT_16320.
- Mercaptopyruvate + Sulfite <-> Pyruvate + H2S2O3 in the cytosol. 3-Mercaptopyruvate:cyanide sulfurtransferase (EC 2.8.1.2), encoded by atm:ANT_27870 or rmg:Rhom172_0170.
- L-Cystine + H2O <-> Thiocysteine + NH3 + Pyruvate in the cytosol. L-Cystine L-Cysteine-Lyase (Deaminating) (EC 4.4.1.1, 4.4.1.8), encoded by atm:ANT_16320.
- O-Acetyl-L-homoserine + H2S -> Acetate + Homocysteine in the cytosol. O-Acetyl-L-Homoserine:Hydrogen Sulfide S-(3-Amino-3-Carboxypropyl)Transferase (EC 2.5.1.49, 4.2.99.10), encoded by atm:ANT_17480 or taz:TREAZ_3199.
- 5-Methyltetrahydrofolate + Homocysteine <-> L-Methionine + Tetrahydrofolate in the cytosol. 5-Methyltetrahydrofolate:L-homocysteine S-methyltransferase (EC 2.1.1.13), encoded by tta:Theth_0531 or psub:Pelsub_P1682 or meg:DKB62_00195 or rob:CK5_13380 or ate:Athe_2582 or atm:ANT_11960 or daa:AKL17_2636.
- H2O + L-Methionine + trdox <-> L-Methionine S-oxide + trdrd in the cytosol. L-methionine:oxidized-thioredoxin S-oxidoreductase (EC 1.8.4.13, 1.8.4.14), encoded by ttr:Tter_2363.
- H2O + ATP + L-Methionine -> Phosphate + PPi + S-Adenosyl-L-methionine + H+ in the cytosol. Methionine Adenosyltransferase (EC 2.5.1.6), encoded by atm:ANT_28140.
- S-Adenosyl-L-methionine + DNA cytosine <-> S-Adenosyl-homocysteine + DNA 5-methylcytosine + H+ in the cytosol. DNA (cytosine-5-)-methyltransferase (EC 2.1.1.37), encoded by dsw:QR90_05065 or mbh:MMB_0688 or blag:BLTE_20450 or gle:CJD39_08640 or sgq:SGLAD_v1c04160 or dpd:Deipe_1635 or mani:DP067_03585.
- H2O + S-Adenosyl-homocysteine <-> S-Ribosylhomocysteine + Adenine in the cytosol. S-Adenosyl-L-homocysteine homocysteinylribohydrolase (EC 3.2.2.9), encoded by pbf:CFX0092_B0047 or bagr:BA6348_10110.
- 5-Methylthioadenosine + H2O <-> 5-Methylthio-D-ribose + Adenine in the cytosol. 5'-methylthioadenosine nucleosidase (EC 3.2.2.16, 3.2.2.9), encoded by pbf:CFX0092_B0047 or bagr:BA6348_10110.
- methylthioribose-1-phosphate + Adenine -> Phosphate + 5-Methylthioadenosine in the cytosol. S-Methyl-5'-Thioadenosine:Phosphate S-Methyl-5-Thio-Alpha-D-Ribosyl-Transferase (EC 2.4.2.28), encoded by atm:ANT_11390.
- S-Adenosylmethioninamine + Putrescine <-> Spermidine + H+ + 5-Methylthioadenosine in the cytosol. Putrescine Aminopropyltransferase (EC 2.5.1.16), encoded by bbt:BBta_7524.
- Spermine + H+ + 5-Methylthioadenosine <-> Spermidine + S-Adenosylmethioninamine in the cytosol. S-Adenosylmethioninamine:Spermidine 3-Aminopropyltransferase (EC 2.5.1.16, 2.5.1.22), encoded by bbt:BBta_7524.
- H2O + S-Adenosyl-homocysteine <-> Homocysteine + Adenosine in the cytosol. ADENOSYLHOMOCYSTEINASE-RXN (EC 3.3.1.1), encoded by atm:ANT_16170.
- S-Adenosyl-L-methionine + Homocysteine -> S-Adenosyl-homocysteine + L-Methionine + H+ in the cytosol. S-Adenosyl-L-methionine:L-homocysteine S-methyltransferase (EC 2.1.1.10), encoded by tmr:Tmar_1626.
- H2O + L-Methionine -> MTTL + NH3 + 2-Oxobutyrate in the cytosol. L-Methionine methanethiol-lyase (deaminating) (EC 4.4.1.11), encoded by atm:ANT_30680 or cbi:CLJ_B0032.
- L-Glutamate + Mercaptopyruvate <-> 2-Oxoglutarate + L-Cysteine in the cytosol. CGT (EC 2.6.1.1, 2.6.1.3), encoded by och:CES85_3156 or mew:MSWAN_1534.
- L-Cysteate + 2-Oxoglutarate <-> 3-Sulfopyruvate + L-Glutamate in the cytosol. L-Cysteate:2-oxoglutarate aminotransferase (EC 2.6.1.1), encoded by och:CES85_3156 or mew:MSWAN_1534.
- 3-Sulfinoalanine + 2-Oxoglutarate <-> 3-Sulfinopyruvate + L-Glutamate in the cytosol. 3-Sulfino-L-Alanine:2-Oxoglutarate Aminotransferase (EC 2.6.1.1), encoded by och:CES85_3156 or mew:MSWAN_1534.
- (2R)-3-Sulfolactate + NAD <-> NADH + H+ + 3-Sulfopyruvate in the cytosol. (R)-2-hydroxyacid:NAD+ oxidoreductase (EC 1.1.1.272, 1.1.1.337), encoded by spib:G8759_30960.
- (2R)-2-azaniumyl-4-{[(2R)-2-azaniumyl-2-carboxylatoethyl]sulfanyl}butanoate + H2O -> Homocysteine + NH3 + Pyruvate in the cytosol. Beta-cystathionase (EC 4.4.1.8), encoded by atm:ANT_16320.
- 3-Mercaptolactate + NAD <-> NADH + H+ + Mercaptopyruvate in the cytosol. 3-Mercaptolactate:NAD+ oxidoreductase (EC 1.1.1.27), encoded by atm:ANT_16210.
- Succinyl-CoA + L-Homoserine -> O-Succinyl-L-homoserine + CoA in the cytosol. Homoserine O-Succinyltransferase (EC 2.3.1.46), encoded by atm:ANT_17490.
- Acetyl-CoA + L-Homoserine -> CoA + O-Acetyl-L-homoserine in the cytosol. Acetyl-CoA:L-homoserine O-acetyltransferase (EC 2.3.1.31), encoded by atm:ANT_17490.
- L-Serine <-> Dehydroalanine + H2O in the cytosol. L-Serine hydro-lyase (deaminating) (EC 4.3.1.17), encoded by atm:ANT_16360.